One subsystem of 2702.476 (emmamglass/bacterialvaginosis_interactions), a genome-scale metabolic model of Gardnerella vaginalis: 9 reactions and 6 genes.
The model file names no subsystems; reactions are grouped by the subsystem or pathway that their identifiers have in BiGG, VMH, KEGG or MetaCyc, so a group may be only a fragment of its pathway.
Identifiers like gvh:HMPREF9231_0431 are KEGG genes, often of other species, which seem to stand in for this genome's matching genes.

1. Hydroxymethylglutaryl-Coa Reductase, EC 1.1.1.88
   2 NAD + Mevalonic acid + CoA <=> 2 NADH + HMG-CoA + 2 H+  (cytosol)
   Genes: gvh:HMPREF9231_0431

2. Atp:(R)-5-Diphosphomevalonate Carboxy-Lyase (Adding Atp; Isopentenyl-Diphosphate-Forming), EC 4.1.1.33
   5-diphosphomevalonate + ATP => Isopentenyldiphosphate + ADP + Phosphate + CO2  (cytosol)
   Genes: gvg:HMPREF0421_21152

3. Di-Trans,Poly-Cis-Decaprenyl-Diphosphate:Isopentenyl-Diphosphate, EC 2.5.1.31
   trans,trans,cis-Geranylgeranyl diphosphate + 7 Isopentenyldiphosphate => 7 PPi + 7 H+ + Bactoprenyl diphosphate  (cytosol)
   Genes: gvg:HMPREF0421_20508

4. Isopentenylpyrophosphate Isomerase, EC 5.3.3.2
   Isopentenyldiphosphate <=> DMAPP  (cytosol)
   Genes: gvg:HMPREF0421_21151

5. (2E,6E)-farnesyl diphosphate synthetase, EC 2.5.1.1
   Isopentenyldiphosphate + DMAPP => PPi + H+ + Geranyldiphosphate  (cytosol)
   Genes: gvh:HMPREF9231_0947

6. (2E,6E)-farnesyl diphosphate synthase, EC 2.5.1.10
   Geranyldiphosphate + Isopentenyldiphosphate => Farnesyldiphosphate + PPi + H+  (cytosol)
   Genes: gvh:HMPREF9231_0947

7. Trans,Trans-Farnesyl-Diphosphate:Isopentenyl-Diphosphate Farnesyltranstransferase, EC 2.5.1.29
   Isopentenyldiphosphate + Farnesyldiphosphate => Geranylgeranyl diphosphate + PPi + H+  (cytosol)
   Genes: gvh:HMPREF9231_0947

8. (E)-4-hydroxy-3-methylbut-2-en-1-yl diphosphate reductase, EC 1.17.1.2
   1-Hydroxy-2-methyl-2-butenyl 4-diphosphate + NADH + H+ => DMAPP + H2O + NAD  (cytosol)
   Genes: tfr:BR63_04245

9. (E)-4-hydroxy-3-methylbut-2-en-1-yl diphosphate reductase, EC 1.17.1.2
   NADPH + H+ + 1-Hydroxy-2-methyl-2-butenyl 4-diphosphate => H2O + NADP + Isopentenyldiphosphate  (cytosol)
   Genes: tfr:BR63_04245

Genes: gvh:HMPREF9231_0431, gvg:HMPREF0421_21152, tfr:BR63_04245, gvg:HMPREF0421_20508, gvg:HMPREF0421_21151, gvh:HMPREF9231_0947

Subsystem: Terpenoid backbone biosynthesis